# Cardiolipin Biosynthesis CL(15:0/15:1(9Z)/15:1(11Z)/27:1(9Z)) (SMP0010766, PW011624)

Organism: Saccharomyces cerevisiae
Category: Metabolic

## Summary
The biosynthesis of cardiolipin (CL) begins in the endoplasmic reticulum. Glycerone phosphate interacts with an NADPH resulting in the release of NADP and glycerol 3-phosphate. Glycerol 3-phosphate reacts with glycerol-3-phosphate O-acyltransferase resulting in the release of 1-acyl-sn-glycerol 3-phosphate (lysophosphatidic acid or LysoPA). The resulting compound reacts with an acyl-CoA via lysophosphatidate acyltransferase, resulting in the release of a phosphatidic acid (PA or 1,2-diacyl-sn-glycerol 3-phosphate). Phosphatidic acid is transported to the mitochondrial outer membrane. Once in, it gets transported into the mitochondrial inner membrane. The phosphatidic acid reacts with cytidine triphosphate through a phosphatidate cytidyltransferase resulting in the release of a CDP-diacylglycerol (CDP-DG). The resulting compound reacts with a glycerol 3-phosphate through a CDP-diacylglycerol-glycerol-3-phosphate 3-phosphatidyltransferase resulting in the release of cytidine monophosphate and phosphatidylglycerophosphate (PGP). PGP reacts with phosphatidylglycerophosphatase GEP4 resulting in the release of phosphatidylglycerol (PG). PG reacts with a CDP-DG through a cardiolipin synthase resulting in the release of CL and cytidine monophosphate. Cardiolipin remodelling begins with the removal of an acyl chain to form 1-monolysocardiolipin (1-MLCL) via the lipase Cld1p. This is followed by the enzyme Taz1p transferring an acyl chain from a phospholipid (e.g. phosphatidylcholine) to reform cardiolipin.

## Reactions and transport
1. Hydrogen Ion + Glycerone phosphate + NADPH => NADP + Glycerol 3-phosphate
2. (2E)-Hexadecenoyl-CoA + Glycerol 3-phosphate => Coenzyme A + 1-palmitoylglycerol 3-phosphate; catalysed by Glycerol-3-phosphate O-acyltransferase (GPT2, SCT1)
3. Palmityl-CoA + 1-palmitoylglycerol 3-phosphate => Coenzyme A + PA(15:0/15:1(9Z)); catalysed by oleoyl-CoA: lysophosphatidate acyltransferase (LOA1, ALE1, TGL4, SLC1, TGL5)
4. Transport: PA(15:0/15:1(9Z)) [Mitochondrial Outer Membrane] => PA(15:0/15:1(9Z)) [Inner Membrane]; transporter: Ups1/Mdm35p heterodimer (UPS1, MDM35)
5. Transport: PA(15:0/15:1(9Z)) [Endoplasmic Reticulum] => PA(15:0/15:1(9Z)) [Mitochondrial Outer Membrane]; transporter: ERMES COMPLEX (MMM1, MDM12, MDM10, MDM34)
6. PA(15:0/15:1(9Z)) + Cytidine triphosphate + Hydrogen Ion => CDP-DG(15:0/15:1(9Z)) + Pyrophosphate; catalysed by Phosphatidate cytidylyltransferase (CDS1, TAM41); EC 2.7.7.41
7. CDP-DG(15:0/15:1(9Z)) + Glycerol 3-phosphate => PGP(15:0/15:1(9Z)) + Cytidine monophosphate + Hydrogen Ion; catalysed by CDP-diacylglycerol--glycerol-3-phosphate 3-phosphatidyltransferase (PGS1); EC 2.7.8.5
8. PGP(15:0/15:1(9Z)) + Water => PG(15:0/15:1(9Z)) + Phosphate; catalysed by Phosphatidylglycerophosphatase GEP4, mitochondrial (GEP4); EC 3.1.3.27
9. PG(15:0/15:1(9Z)) + CDP-DG(15:1(11Z)/27:1(9Z)) => Cytidine monophosphate + Hydrogen Ion + CL(15:0/15:1(9Z)/15:1(11Z)/27:1(9Z)); catalysed by Cardiolipin synthase (CMP-forming) (CRD1); EC 2.7.8.41
10. CL(15:0/15:1(9Z)/15:1(11Z)/27:1(9Z)) => CL(15:0/15:1(9Z)/15:1(11Z)/27:1(9Z)) (the change is not specified)
11. CL(15:0/15:1(9Z)/15:1(11Z)/27:1(9Z)) => 1-MLCL(0:0/16:0/16:0/16:0); catalysed by lipase Cldp1 (CENPK1137D_3078)
12. 1-MLCL(0:0/16:0/16:0/16:0) => 2-MLCL(16:0/16:0/16:0/0:0)
13. 2-MLCL(16:0/16:0/16:0/0:0) => 2-MLCL(16:0/16:0/16:0/0:0) (the change is not specified)
14. 2-MLCL(16:0/16:0/16:0/0:0) => CL(15:0/15:1(9Z)/15:1(11Z)/27:1(9Z)); catalysed by transacylase Taz1p (CENPK1137D_1833)

## Proteins
Glycerol-3-phosphate O-acyltransferase 2 (GPT2, P36148); Glycerol-3-phosphate O-acyltransferase 1 (SCT1, P32784); acyl-CoA:lyso-phospholipid acyltransferase (ALE1, Q08548); Probable 1-acyl-sn-glycerol-3-phosphate acyltransferase (SLC1, P33333); Lipase 4 (TGL4, P36165); Lysophosphatidic acid:oleoyl-CoA acyltransferase 1 (LOA1, Q06508); Lipase 5 (TGL5, Q12043); CDP-diacylglycerol--glycerol-3-phosphate 3-phosphatidyltransferase (PGS1, P25578); Phosphatidate cytidylyltransferase, mitochondrial (TAM41, P53230); Phosphatidylglycerophosphatase GEP4, mitochondrial (GEP4, P38812); Protein UPS1, mitochondrial (UPS1, Q05776); Mitochondrial distribution and morphology protein 34 (MDM34, P53083); Phosphatidate cytidylyltransferase (CDS1, P38221); Mitochondrial distribution and morphology protein 35 (MDM35, O60200); Maintenance of mitochondrial morphology protein 1 (MMM1, P41800); Mitochondrial distribution and morphology protein 10 (MDM10, P18409); Mitochondrial distribution and morphology protein 12 (MDM12, Q92328); Cardiolipin synthase (CMP-forming) (CRD1, Q07560); lipase Cldp1 (CENPK1137D_3078, N1P9W4); transacylase Taz1p (CENPK1137D_1833, N1NWI7)

## Metabolites
(2E)-Hexadecenoyl-CoA; 1-MLCL(0:0/16:0/16:0/16:0); 1-palmitoylglycerol 3-phosphate; 2-MLCL(16:0/16:0/16:0/0:0); CDP-DG(15:0/15:1(9Z)); CDP-DG(15:1(11Z)/27:1(9Z)); CL(15:0/15:1(9Z)/15:1(11Z)/27:1(9Z)); Coenzyme A; Cytidine monophosphate; Cytidine triphosphate; Glycerol 3-phosphate; Glycerone phosphate; Hydrogen Ion; NADP; NADPH; PA(15:0/15:1(9Z)); PG(15:0/15:1(9Z)); PGP(15:0/15:1(9Z)); Palmityl-CoA; Phosphate; Pyrophosphate; Water